Cardiolipin Biosynthesis CL(8:0/14:0/14:0/a-17:0) (SMP0308870)

Organism: Mus musculus
Category: Metabolite Pathway / Metabolic

Reactions among these elements
1. Dihydroxyacetone phosphate + NADH => Glycerol 3-phosphate + NAD; catalyst: Glycerol-3-phosphate dehydrogenase [NAD(+)], cytoplasmic (Gpd1)
2. Octanoyl-CoA + Glycerol 3-phosphate => Coenzyme A + LysoPA(8:0/0:0); catalyst: Glycerol-3-phosphate acyltransferase (Gpam)
3. LysoPA(8:0/0:0) + Tetradecanoyl-CoA  => Coenzyme A + PA(8:0/14:0); catalyst: 1-Acyl-sn-glycerol-3-phosphate acyltransferase epsilon

Proteins
Glycerol-3-phosphate dehydrogenase [NAD(+)], cytoplasmic (Gpd1, P13707); Glycerol-3-phosphate dehydrogenase [NAD(+)], cytoplasmic (Gpd1, Q5DTS5); 1-Acyl-sn-glycerol-3-phosphate acyltransferase epsilon (Agpat5, Q9D1E8); 1-acyl-sn-glycerol-3-phosphate acyltransferase epsilon (Agpat5, Q8CGN6); Phosphatidate cytidylyltransferase 2 (Cds2, Q99L43); Phosphatidate cytidylyltransferase 2 (Cds2, Q6NSU1); CDP-diacylglycerol--glycerol-3-phosphate 3-phosphatidyltransferase, mitochondrial (Pgs1, Q8BHF7); CDP-diacylglycerol--glycerol-3-phosphate 3-phosphatidyltransferase, mitochondrial (Pgs1, Q8R4R7); Phosphatidylglycerophosphatase and protein-tyrosine phosphatase 1 (Ptpmt1, Q66GT5); Phosphatidylglycerophosphatase and protein-tyrosine phosphatase 1 (Ptpmt1, Q9D622); Glycerol-3-phosphate acyltransferase; Cardiolipin synthase

Genes in the diagram
Gpam, Crls1

Metabolites
Coenzyme A; Cytidine monophosphate; Cytidine triphosphate; Dihydroxyacetone phosphate; Glycerol 3-phosphate; Hydrogen Ion; LysoPA(8:0/0:0); NAD; NADH; Octanoyl-CoA; PA(8:0/14:0); PG(16:0/16:0); Phosphate; Pyrophosphate; Tetradecanoyl-CoA ; Water

Summary
Cardiolipin (CL) is an important component of the inner mitochondrial membrane where it constitutes about 20% of the total lipid composition. It is essential for the optimal function of numerous enzymes that are involved in mitochondrial energy metabolism (Wikipedia). Cardiolipin biosynthesis occurs mainly in the mitochondria, but there also exists an alternative synthesis route for CDP-diacylglycerol that takes place in the endoplasmic reticulum. This second route may supplement this pathway. All membrane-localized enzymes are coloured dark green in the image. First, dihydroxyacetone phosphate (or glycerone phosphate) from glycolysis is used by the cytosolic enzyme glycerol-3-phosphate dehydrogenase [NAD(+)] to synthesize sn-glycerol 3-phosphate. Second, the mitochondrial outer membrane enzyme glycerol-3-phosphate acyltransferase esterifies an acyl-group to the sn-1 position of sn-glycerol 3-phosphate to form 1-acyl-sn-glycerol 3-phosphate (lysophosphatidic acid or LPA). Third, the enzyme 1-acyl-sn-glycerol-3-phosphate acyltransferase converts LPA into phosphatidic acid (PA or 1,2-diacyl-sn-glycerol 3-phosphate) by esterifying an acyl-group to the sn-2 position of the glycerol backbone. PA is then transferred to the inner mitochondrial membrane to continue cardiolipin synthesis. Fourth, magnesium-dependent phosphatidate cytidylyltransferase catalyzes the conversion of PA into CDP-diacylglycerol. Fifth, CDP-diacylglycerol--glycerol-3-phosphate 3-phosphatidyltransferase synthesizes phosphatidylglycerophosphate (PGP). Sixth, phosphatidylglycerophosphatase and protein-tyrosine phosphatase dephosphorylates PGP to form phosphatidylglycerol (PG). Last, cardiolipin synthase catalyzes the synthesis of cardiolipin by transferring a phosphatidyl group from a second CDP-diacylglycerol to PG. It requires a divalent metal cation cofactor.

References
PMID 3027100, PMID 3755721, PMID 3015943, PMID 1721057, PMID 16682971, PMID 16141072